Cell Envelope Biosynthesis, Cellulose Metabolism in an organism or community that the file does not name
Subsystem of GCF_019131515.1 (pascalaldo/bigg_models_data), a genome-scale metabolic model of an organism or community that the file does not name. It holds 3 reactions.
The model file names no subsystems; reactions are grouped by the subsystem or pathway that their identifiers have in BiGG, VMH, KEGG or MetaCyc, so a group may be only a fragment of its pathway.

1. Cellulose synthase  UDP forming
   H2O [cytosol] + 4 UDPglucose [cytosol] -> Cellulose (n=4 repeating units) [periplasm] + 4 H+ [cytosol] + 4 UDP [cytosol]

2. Endo 1 4 D glucanase cellolose
   Cellulose (n=4 repeating units) + H2O -> 2 Cellobiose  (periplasm)

3. Beta glucosidase  periplasmic
   Cellobiose + H2O -> 2 D-Glucose  (periplasm)